# Cardiolipin Biosynthesis CL(8:0/14:0/17:0/22:0) (SMP0674263)

Organism: Rattus norvegicus
Category: Metabolite Pathway / Metabolic
Propagated by homology from SMP0230213

## Summary
Cardiolipin (CL) is an important component of the inner mitochondrial membrane where it constitutes about 20% of the total lipid composition. It is essential for the optimal function of numerous enzymes that are involved in mitochondrial energy metabolism (Wikipedia). Cardiolipin biosynthesis occurs mainly in the mitochondria, but there also exists an alternative synthesis route for CDP-diacylglycerol that takes place in the endoplasmic reticulum. This second route may supplement this pathway. All membrane-localized enzymes are coloured dark green in the image. First, dihydroxyacetone phosphate (or glycerone phosphate) from glycolysis is used by the cytosolic enzyme glycerol-3-phosphate dehydrogenase [NAD(+)] to synthesize sn-glycerol 3-phosphate. Second, the mitochondrial outer membrane enzyme glycerol-3-phosphate acyltransferase esterifies an acyl-group to the sn-1 position of sn-glycerol 3-phosphate to form 1-acyl-sn-glycerol 3-phosphate (lysophosphatidic acid or LPA). Third, the enzyme 1-acyl-sn-glycerol-3-phosphate acyltransferase converts LPA into phosphatidic acid (PA or 1,2-diacyl-sn-glycerol 3-phosphate) by esterifying an acyl-group to the sn-2 position of the glycerol backbone. PA is then transferred to the inner mitochondrial membrane to continue cardiolipin synthesis. Fourth, magnesium-dependent phosphatidate cytidylyltransferase catalyzes the conversion of PA into CDP-diacylglycerol. Fifth, CDP-diacylglycerol--glycerol-3-phosphate 3-phosphatidyltransferase synthesizes phosphatidylglycerophosphate (PGP). Sixth, phosphatidylglycerophosphatase and protein-tyrosine phosphatase dephosphorylates PGP to form phosphatidylglycerol (PG). Last, cardiolipin synthase catalyzes the synthesis of cardiolipin by transferring a phosphatidyl group from a second CDP-diacylglycerol to PG. It requires a divalent metal cation cofactor.

## References
PMID 15057822, PMID 22673903, PMID 15489334, PMID 15632090